A KEGG organism pathway
Organism: Alteromonas sp. B31-7 (Prokaryotes > Bacteria > other Gammaproteobacteria > Alteromonas)
Projected from a reference pathway through KEGG orthologs, so not all of it need apply to this organism.
Only part of this genome's gene assignments is listed here.

Reaction sequence 1:
Step 1: L-Aspartate => 4-Phospho-L-aspartate. ATP + L-Aspartate <=> ADP + 4-Phospho-L-aspartate (R00480, EC 2.7.2.4). Catalysed by aspartate kinase: lysC (IUA53_16535); bifunctional aspartokinase / homoserine dehydrogenase 1: thrA (IUA53_04550).
Step 2: 4-Phospho-L-aspartate => L-Aspartate 4-semialdehyde. L-Aspartate 4-semialdehyde + Orthophosphate + NADP+ <=> 4-Phospho-L-aspartate + NADPH + H+ (R02291, EC 1.2.1.11). Catalysed by aspartate-semialdehyde dehydrogenase: IUA53_07185.
Step 3: L-Aspartate 4-semialdehyde <=> L-Homoserine. L-Homoserine + NAD+ <=> L-Aspartate 4-semialdehyde + NADH + H+ (R01773, EC 1.1.1.3). Catalysed by bifunctional aspartokinase / homoserine dehydrogenase 1: thrA. Alternatively: L-Homoserine + NADP+ <=> L-Aspartate 4-semialdehyde + NADPH + H+ (R01775, EC 1.1.1.3). Catalysed by bifunctional aspartokinase / homoserine dehydrogenase 1: thrA.
Step 4: L-Homoserine => O-Phospho-L-homoserine. ATP + L-Homoserine <=> ADP + O-Phospho-L-homoserine (R01771, EC 2.7.1.39). Catalysed by homoserine kinase: thrB (IUA53_04555).
Step 5: O-Phospho-L-homoserine => L-Threonine. O-Phospho-L-homoserine + H2O <=> L-Threonine + Orthophosphate (R01466, EC 4.2.3.1). Catalysed by threonine synthase: thrC (IUA53_04560).

Reaction sequence 2:
Step 1: 3-Phospho-D-glycerate <=> 3-Phosphonooxypyruvate. 3-Phospho-D-glycerate + NAD+ <=> 3-Phosphonooxypyruvate + NADH + H+ (R01513, EC 1.1.1.95). Catalysed by D-3-phosphoglycerate dehydrogenase / 2-oxoglutarate reductase: serA (IUA53_05045).
Step 2: 3-Phosphonooxypyruvate <=> O-Phospho-L-serine. O-Phospho-L-serine + 2-Oxoglutarate <=> 3-Phosphonooxypyruvate + L-Glutamate (R04173, EC 2.6.1.52). Catalysed by phosphoserine aminotransferase: serC (IUA53_10340).
Step 3: O-Phospho-L-serine => L-Serine. O-Phospho-L-serine + H2O <=> L-Serine + Orthophosphate (R00582, EC 3.1.3.3). Catalysed by phosphoserine phosphatase: serB (IUA53_06590).

Reaction sequence 3:
Step 1: Glycine + Lipoylprotein <=> [Protein]-S8-aminomethyldihydrolipoyllysine + CO2 (R03425, EC 1.4.4.2). Catalysed by glycine cleavage system P protein (glycine dehydrogenase): gcvP (IUA53_05120).
Step 2: [Protein]-S8-aminomethyldihydrolipoyllysine + Tetrahydrofolate <=> Dihydrolipoylprotein + 5,10-Methylenetetrahydrofolate + Ammonia (R04125, EC 2.1.2.10). Catalysed by glycine cleavage system T protein (aminomethyltransferase): gcvT (IUA53_05110).
Step 3: Dihydrolipoylprotein => Lipoylprotein. Dihydrolipoylprotein + NAD+ <=> Lipoylprotein + NADH + H+ (R03815, EC 1.8.1.4). Catalysed by dihydrolipoyl dehydrogenase: lpdA (IUA53_05005).
Step 4: From the substrate of step 2: Glycine + Tetrahydrofolate => Ammonia + 5,10-Methylenetetrahydrofolate. Glycine + Tetrahydrofolate + NAD+ <=> 5,10-Methylenetetrahydrofolate + Ammonia + CO2 + NADH + H+ (R01221, EC 1.4.1.27). Catalysed by glycine cleavage system P protein (glycine dehydrogenase): gcvP; dihydrolipoyl dehydrogenase: lpdA; glycine cleavage system T protein (aminomethyltransferase): gcvT; glycine cleavage system H protein: gcvH (IUA53_05115).

Further reactions:
  L-Serine => Pyruvate. L-Serine <=> Pyruvate + Ammonia (R00220, EC 4.3.1.19). Catalysed by threonine dehydratase: IUA53_03175.
  Glycine <=> L-2-Amino-3-oxobutanoic acid. Acetyl-CoA + Glycine <=> CoA + L-2-Amino-3-oxobutanoic acid (R00371, EC 2.3.1.29). Catalysed by glycine C-acetyltransferase: kbl (IUA53_00320).
  L-Threonine => 2-Oxobutanoate. L-Threonine <=> 2-Oxobutanoate + Ammonia (R00996, EC 4.3.1.19). Catalysed by threonine dehydratase: IUA53_03175.
  L-Threonine => L-2-Amino-3-oxobutanoic acid. L-Threonine + NAD+ <=> L-2-Amino-3-oxobutanoic acid + NADH + H+ (R01465, EC 1.1.1.103). Catalysed by threonine 3-dehydrogenase: tdh (IUA53_00325).
  L-Serine <=> D-Serine (R00589, EC 5.1.1.10). Catalysed by amino-acid racemase: IUA53_19710.
  L-Serine => Phosphatidylserine. CDP-diacylglycerol + L-Serine <=> CMP + Phosphatidylserine (R01800, EC 2.7.8.8). Catalysed by CDP-diacylglycerol---serine O-phosphatidyltransferase: pssA (IUA53_06765).
  L-Serine => L-Tryptophan. L-Serine + Indoleglycerol phosphate <=> L-Tryptophan + D-Glyceraldehyde 3-phosphate + H2O (R02722, EC 4.2.1.20). Catalysed by tryptophan synthase alpha chain: trpA (IUA53_12225).
  D-Glycerate => 3-Phospho-D-glycerate. ATP + D-Glycerate <=> ADP + 3-Phospho-D-glycerate (R01514, EC 2.7.1.31). Catalysed by D-glycerate 3-kinase: IUA53_10540.
  2-Phospho-D-glycerate <=> 3-Phospho-D-glycerate (R01518, EC 5.4.2.11). Catalysed by 2,3-bisphosphoglycerate-dependent phosphoglycerate mutase: gpmA (IUA53_18250).

This pathway is Glycine, serine and threonine metabolism - Alteromonas sp. B31-7.
KEGG pathway altb00260
Class: Metabolism > Amino acid metabolism

Modules complete in this genome:
  Serine biosynthesis, glycerate-3P => serine (M00020)
  Threonine biosynthesis, aspartate => homoserine => threonine (M00018)
  Glycine cleavage system (M00621)
